iECOK1_1307 (pascalaldo/bigg_models_data): Lysine Metabolism
Organism: an organism or community that the file does not name
3 reactions and 3 genes.

1. Piperideine dehydrogenase, EC 1.5.1
   2 H2O + Piperideine + Nicotinamide adenine dinucleotide → 5-Aminopentanoate + H+ + Nicotinamide adenine dinucleotide - reduced  (cytosol)
   Genes: ECOK1_3548

2. glutarate-semialdehyde:NAD+ oxidoreductase, EC 1.2.1.20
   H2O + 5-Oxopentanoate + Nicotinamide adenine dinucleotide ⇌ Glutarate + 2 H+ + Nicotinamide adenine dinucleotide - reduced  (cytosol)
   Genes: ECOK1_3027

3. glutaryl-CoA synthetase, EC 6.2.1.6
   ATP + Glutarate + Coenzyme A → ADP + Glutaryl-CoA + Phosphate  (cytosol)
   Genes: ECOK1_0728